One subsystem of B_longum_NCC2705 (cumbof/muODE), a genome-scale metabolic model of an organism or community that the file does not name: 58 reactions and 5 genes.

reaction | equation | compartment | EC | gene rule | PMID
Butanoate:CoA ligase (AMP-forming) | ATP + CoA + Butyrate -> H+ + AMP + PPi + Butyryl-CoA | cytosol | 6.2.1.2, 6.2.1.3 | NC_004307_2_1766 or NC_004307_2_361 or NC_004307_2_545 or NC_004307_2_988 | -
Palmitate:CoA ligase (AMP-forming) | ATP + CoA + Palmitate -> H+ + AMP + PPi + Palmitoyl-CoA | cytosol | 6.2.1.2, 6.2.1.3 | NC_004307_2_1766 or NC_004307_2_361 or NC_004307_2_545 or NC_004307_2_988 | -
FACOAL140(ISO) | ATP + CoA + fa1 -> AMP + PPi + fa1coa | cytosol | 6.2.1.2, 6.2.1.3 | NC_004307_2_1766 or NC_004307_2_361 or NC_004307_2_545 or NC_004307_2_988 | -
FACOAL150(anteiso) | ATP + CoA + fa4 -> AMP + PPi + fa4coa | cytosol | 6.2.1.2, 6.2.1.3 | NC_004307_2_1766 or NC_004307_2_361 or NC_004307_2_545 or NC_004307_2_988 | -
FACOAL150(ISO) | ATP + CoA + fa3 -> AMP + PPi + fa3coa | cytosol | 6.2.1.2, 6.2.1.3 | NC_004307_2_1766 or NC_004307_2_361 or NC_004307_2_545 or NC_004307_2_988 | -
FACOAL160(ISO) | ATP + CoA + fa6 -> AMP + PPi + fa6coa | cytosol | 6.2.1.2, 6.2.1.3 | NC_004307_2_1766 or NC_004307_2_361 or NC_004307_2_545 or NC_004307_2_988 | -
FACOAL170(anteiso) | ATP + CoA + fa12 -> AMP + PPi + fa12coa | cytosol | 6.2.1.2, 6.2.1.3 | NC_004307_2_1766 or NC_004307_2_361 or NC_004307_2_545 or NC_004307_2_988 | -
FACOAL170(ISO) | ATP + CoA + fa11 -> AMP + PPi + fa11coa | cytosol | 6.2.1.2, 6.2.1.3 | NC_004307_2_1766 or NC_004307_2_361 or NC_004307_2_545 or NC_004307_2_988 | -
(3R)-3-Hydroxybutanoyl-[acyl-carrier-protein] hydro-lyase | D-3-Hydroxyhexanoyl-[acp] <-> H2O + (2E)-Hexenoyl-[acp] | cytosol | 2.3.1.85, 2.3.1.86 | NC_004307_2_1556 or NC_004307_2_1766 or NC_004307_2_361 or NC_004307_2_545 or NC_004307_2_988 | -
(3R)-3-Hydroxypalmitoyl-[acyl-carrier-protein] hydro-lyase | R-3-hydroxypalmitoyl-acyl-carrierprotein- <-> H2O + (2E)-Hexadecenoyl-[acp] | cytosol | 2.3.1.85, 2.3.1.86 | NC_004307_2_1556 or NC_004307_2_1766 or NC_004307_2_361 or NC_004307_2_545 or NC_004307_2_988 | -
(3R)-3-Hydroxybutanoyl-[acyl-carrier-protein] hydro-lyase | (R)-3-Hydroxyoctanoyl-[acyl-carrier protein] -> H2O + (2E)-Octenoyl-[acp] | cytosol | 2.3.1.85, 2.3.1.86 | NC_004307_2_1556 or NC_004307_2_1766 or NC_004307_2_361 or NC_004307_2_545 or NC_004307_2_988 | -
(3R)-3-Hydroxypalmitoyl-[acyl-carrier-protein] hydro-lyase | HMA <-> H2O + (2E)-Tetradecenoyl-[acp] | cytosol | 2.3.1.85, 2.3.1.86 | NC_004307_2_1556 or NC_004307_2_1766 or NC_004307_2_361 or NC_004307_2_545 or NC_004307_2_988 | -
(3R)-3-Hydroxypalmitoyl-[acyl-carrier-protein]:NADP+ oxidoreductase | NADP + R-3-hydroxypalmitoyl-acyl-carrierprotein- <-> H+ + NADPH + 3-oxohexadecanoyl-acp | cytosol | 2.3.1.85, 2.3.1.86 | NC_004307_2_1556 or NC_004307_2_1766 or NC_004307_2_361 or NC_004307_2_545 or NC_004307_2_988 | -
(3R)-3-Hydroxyhexanoyl-[acyl-carrier-protein]:NADP+ oxidoreductase | NADP + D-3-Hydroxyhexanoyl-[acp] <-> H+ + NADPH + 3-Oxohexanoyl-[acp] | cytosol | 2.3.1.85, 2.3.1.86 | NC_004307_2_1556 or NC_004307_2_1766 or NC_004307_2_361 or NC_004307_2_545 or NC_004307_2_988 | -
(3R)-3-Hydroxybutanoyl-[acyl-carrier protein]:NADP+ oxidoreductase | NADP + (R)-3-Hydroxybutanoyl-[acyl-carrier protein] <-> H+ + NADPH + Acetoacetyl-ACP | cytosol | 2.3.1.85, 2.3.1.86 | NC_004307_2_1556 or NC_004307_2_1766 or NC_004307_2_361 or NC_004307_2_545 or NC_004307_2_988 | -
(3R)-3-Hydroxydodecanoyl-[acyl-carrier-protein]:NADP+ oxidoreductase | NADP + D-3-Hydroxydodecanoyl-[acp] <-> H+ + NADPH + 3-oxododecanoyl-acp | cytosol | 2.3.1.85, 2.3.1.86 | NC_004307_2_1556 or NC_004307_2_1766 or NC_004307_2_361 or NC_004307_2_545 or NC_004307_2_988 | -
(3R)-3-Hydroxyoctanoyl-[acyl-carrier-protein]:NADP+ oxidoreductase | NADP + (R)-3-Hydroxyoctanoyl-[acyl-carrier protein] <-> H+ + NADPH + 3-oxooctanoyl-acp | cytosol | 2.3.1.85, 2.3.1.86 | NC_004307_2_1556 or NC_004307_2_1766 or NC_004307_2_361 or NC_004307_2_545 or NC_004307_2_988 | -
(3R)-3-Hydroxytetradecanoyl-[acyl-carrier-protein]:NADP+ oxidoreductase | NADP + HMA <-> H+ + NADPH + 3-oxotetradecanoyl-acp | cytosol | 2.3.1.85, 2.3.1.86 | NC_004307_2_1556 or NC_004307_2_1766 or NC_004307_2_361 or NC_004307_2_545 or NC_004307_2_988 | -
Octanoyl-[acyl-carrier protein]:malonyl-[acyl-carrier-protein] C-acyltransferase (decarboxylating) | H+ + Octanoyl-ACP + Malonyl-acyl-carrierprotein- -> CO2 + 3-oxodecanoyl-acp + ACP | cytosol | 2.3.1.85, 2.3.1.86 | NC_004307_2_1766 or NC_004307_2_361 or NC_004307_2_545 or NC_004307_2_988 | -
(3R)-3-Hydroxydecanoyl-[acyl-carrier-protein]:NADP+ oxidoreductase | H+ + NADPH + 3-oxodecanoyl-acp -> NADP + (R)-3-Hydroxydecanoyl-[acyl-carrier protein] | cytosol | 2.3.1.85, 2.3.1.86 | NC_004307_2_1556 or NC_004307_2_1766 or NC_004307_2_361 or NC_004307_2_545 or NC_004307_2_988 | -
(3R)-3-Hydroxybutanoyl-[acyl-carrier-protein] hydro-lyase | (R)-3-Hydroxydecanoyl-[acyl-carrier protein] <-> H2O + (2E)-Decenoyl-[acp] | cytosol | 2.3.1.85, 2.3.1.86 | NC_004307_2_1556 or NC_004307_2_1766 or NC_004307_2_361 or NC_004307_2_545 or NC_004307_2_988 | -
Tetradecanoyl-[acyl-carrier protein]:malonyl-[acyl-carrier-protein] C-acyltransferase (decarboxylating) | H+ + Myristoyl-ACP + Malonyl-acyl-carrierprotein- -> CO2 + 3-oxohexadecanoyl-acp + ACP | cytosol | 2.3.1.85, 2.3.1.86 | NC_004307_2_1766 or NC_004307_2_361 or NC_004307_2_545 or NC_004307_2_988 | -
dodecanoyl-[acyl-carrier-protein]:malonyl-[acyl-carrier-protein] C-acyltransferase (decarboxylating) | H+ + Dodecanoyl-ACP + Malonyl-acyl-carrierprotein- -> CO2 + 3-oxotetradecanoyl-acp + ACP | cytosol | 2.3.1.85, 2.3.1.86 | NC_004307_2_1766 or NC_004307_2_361 or NC_004307_2_545 or NC_004307_2_988 | -
butyryl-[acyl-carrier protein]:malonyl-[acyl-carrier-protein] C-acyltransferase (decarboxylating) | H+ + Butyryl-ACP + Malonyl-acyl-carrierprotein- -> CO2 + 3-Oxohexanoyl-[acp] + ACP | cytosol | 2.3.1.85, 2.3.1.86 | NC_004307_2_1766 or NC_004307_2_361 or NC_004307_2_545 or NC_004307_2_988 | -
Acyl-[acyl-carrier-protein]:malonyl-[acyl-carrier-protein] C-acyltransferase (decarboxylating) | H+ + Malonyl-acyl-carrierprotein- + Acetyl-ACP -> CO2 + Acetoacetyl-ACP + ACP | cytosol | 2.3.1.85, 2.3.1.86 | NC_004307_2_1766 or NC_004307_2_361 or NC_004307_2_545 or NC_004307_2_988 | -
Decanoyl-[acyl-carrier protein]:malonyl-[acyl-carrier-protein] C-acyltransferase (decarboxylating) | H+ + Decanoyl-ACP + Malonyl-acyl-carrierprotein- -> CO2 + 3-oxododecanoyl-acp + ACP | cytosol | 2.3.1.85, 2.3.1.86 | NC_004307_2_1766 or NC_004307_2_361 or NC_004307_2_545 or NC_004307_2_988 | -
hexanoyl-[acyl-carrier protein]:malonyl-[acyl-carrier-protein] C-acyltransferase (decarboxylating) | H+ + Hexanoyl-ACP + Malonyl-acyl-carrierprotein- -> CO2 + 3-oxooctanoyl-acp + ACP | cytosol | 2.3.1.85, 2.3.1.86 | NC_004307_2_1766 or NC_004307_2_361 or NC_004307_2_545 or NC_004307_2_988 | -
Dodecanoyl-[acyl-carrier-protein] hydrolase | H2O + Dodecanoyl-ACP -> H+ + ACP + ddca | cytosol | 3.1.2.21 | - | -
acyl-coenzyme A ligase | ATP + CoA + ddca -> H+ + AMP + PPi + Lauroyl-CoA | cytosol | 6.2.1.2, 6.2.1.3 | NC_004307_2_1766 or NC_004307_2_361 or NC_004307_2_545 or NC_004307_2_988 | -
fatty-acyl-ACP hydrolase | H2O + Decanoyl-ACP -> H+ + ACP + Decanoate | cytosol | 3.1.2.14 | - | -
fatty-acid--CoA ligase (decanoate), peroxisomal | ATP + CoA + Decanoate -> H+ + AMP + PPi + Decanoyl-CoA | cytosol | 6.2.1.2, 6.2.1.3 | NC_004307_2_1766 or NC_004307_2_361 or NC_004307_2_545 or NC_004307_2_988 | -
fatty-acyl-ACP hydrolase | H2O + Myristoyl-ACP -> H+ + ACP + Myristic acid | cytosol | 3.1.2.14 | - | -
acyl-coenzyme A ligase | ATP + CoA + Myristic acid -> H+ + AMP + PPi + Myristoyl-CoA | cytosol | 6.2.1.2, 6.2.1.3 | NC_004307_2_1766 or NC_004307_2_361 or NC_004307_2_545 or NC_004307_2_988 | -
fatty-acyl-ACP hydrolase | H2O + Octanoyl-ACP -> H+ + ACP + octanoate | cytosol | 3.1.2.14 | - | -
octanoyl-CoA ligase | ATP + CoA + octanoate -> H+ + AMP + PPi + Octanoyl-CoA | cytosol | 6.2.1.2, 6.2.1.3 | NC_004307_2_1766 or NC_004307_2_361 or NC_004307_2_545 or NC_004307_2_988 | -
fatty-acid-CoA ligase (decanoate transport via vectoral Co-A coupling) | ATP [cytosol] + CoA [cytosol] + H+ [extracellular space] + Decanoate [extracellular space] -> 2 H+ [cytosol] + AMP [cytosol] + PPi [cytosol] + Decanoyl-CoA [cytosol] | several | 6.2.1.2, 6.2.1.3 | NC_004307_2_1766 or NC_004307_2_361 or NC_004307_2_545 or NC_004307_2_988 | -
fatty-acid-CoA ligase (dodecanoate transport via vectoral Co-A coupling) | ATP [cytosol] + CoA [cytosol] + H+ [extracellular space] + ddca [extracellular space] -> 2 H+ [cytosol] + AMP [cytosol] + PPi [cytosol] + Lauroyl-CoA [cytosol] | several | 6.2.1.2, 6.2.1.3 | NC_004307_2_1766 or NC_004307_2_361 or NC_004307_2_545 or NC_004307_2_988 | -
fatty-acid-CoA ligase (tetradecanoate transport via vectoral Co-A coupling) | ATP [cytosol] + CoA [cytosol] + H+ [extracellular space] + Myristic acid [extracellular space] -> 2 H+ [cytosol] + AMP [cytosol] + PPi [cytosol] + Myristoyl-CoA [cytosol] | several | 6.2.1.2, 6.2.1.3 | NC_004307_2_1766 or NC_004307_2_361 or NC_004307_2_545 or NC_004307_2_988 | -
fatty-acid-CoA ligase (tetradecenoate transport via vectoral Co-A coupling) | ATP [cytosol] + CoA [cytosol] + H+ [extracellular space] + tetradecenoate [extracellular space] -> H+ [cytosol] + AMP [cytosol] + PPi [cytosol] + Tetradecenoyl-CoA [cytosol] | several | 6.2.1.2, 6.2.1.3 | NC_004307_2_1766 or NC_004307_2_361 or NC_004307_2_545 or NC_004307_2_988 | -
fatty-acid-CoA ligase (hexadecanoate transport via vectoral Co-A coupling) | ATP [cytosol] + CoA [cytosol] + H+ [extracellular space] + Palmitate [extracellular space] -> 2 H+ [cytosol] + AMP [cytosol] + PPi [cytosol] + Palmitoyl-CoA [cytosol] | several | 6.2.1.2, 6.2.1.3 | NC_004307_2_1766 or NC_004307_2_361 or NC_004307_2_545 or NC_004307_2_988 | -
fatty-acid-CoA ligase (hexadecenoate transport via vectoral Co-A coupling) | ATP [cytosol] + CoA [cytosol] + H+ [extracellular space] + hexadecenoate [extracellular space] -> H+ [cytosol] + AMP [cytosol] + PPi [cytosol] + Hexadecenoyl-CoA [cytosol] | several | 6.2.1.2, 6.2.1.3 | NC_004307_2_1766 or NC_004307_2_361 or NC_004307_2_545 or NC_004307_2_988 | -
fatty-acid-CoA ligase (octadecanoate transport via vectoral Co-A coupling) | ATP [cytosol] + CoA [cytosol] + H+ [extracellular space] + ocdca [extracellular space] -> 2 H+ [cytosol] + AMP [cytosol] + PPi [cytosol] + strcoa [cytosol] | several | 6.2.1.2, 6.2.1.3 | NC_004307_2_1766 or NC_004307_2_361 or NC_004307_2_545 or NC_004307_2_988 | -
fatty-acid-CoA ligase (octadecenoate transport via vectoral Co-A coupling) | ATP [cytosol] + CoA [cytosol] + H+ [extracellular space] + octadecenoate [extracellular space] -> H+ [cytosol] + AMP [cytosol] + PPi [cytosol] + Octadecenoyl-CoA [cytosol] | several | 6.2.1.2, 6.2.1.3 | NC_004307_2_1766 or NC_004307_2_361 or NC_004307_2_545 or NC_004307_2_988 | -
fatty-acid-CoA ligase (hexanoate transport via vectoral Co-A coupling) | ATP [cytosol] + CoA [cytosol] + H+ [extracellular space] + Hexanoate [extracellular space] -> 2 H+ [cytosol] + AMP [cytosol] + PPi [cytosol] + Hexanoyl-CoA [cytosol] | several | 6.2.1.2, 6.2.1.3 | NC_004307_2_1766 or NC_004307_2_361 or NC_004307_2_545 or NC_004307_2_988 | -
fatty-acid-CoA ligase (octanoate transport via vectoral Co-A coupling) | ATP [cytosol] + CoA [cytosol] + H+ [extracellular space] + octanoate [extracellular space] -> 2 H+ [cytosol] + AMP [cytosol] + PPi [cytosol] + Octanoyl-CoA [cytosol] | several | 6.2.1.2, 6.2.1.3 | NC_004307_2_1766 or NC_004307_2_361 or NC_004307_2_545 or NC_004307_2_988 | -
fatty-acid--CoA ligase (octadecynoate) | ATP + CoA + octadecynoate -> AMP + PPi + Octadecynoyl-CoA | cytosol | 6.2.1.2, 6.2.1.3 | NC_004307_2_1766 or NC_004307_2_361 or NC_004307_2_545 or NC_004307_2_988 | -
fatty-acyl-ACP hydrolase | H2O + Octadecanoyl-ACP -> H+ + ACP + ocdca | cytosol | 3.1.2.14 | - | -
acyl-coenzyme A ligase | ATP + CoA + ocdca -> H+ + AMP + PPi + strcoa | cytosol | 6.2.1.2, 6.2.1.3 | NC_004307_2_1766 or NC_004307_2_361 or NC_004307_2_545 or NC_004307_2_988 | -
fatty-acid--CoA ligase (Iso-C16:1) | ATP + CoA + Fatty acid (Iso-C16:1) <-> H+ + AMP + PPi + Iso-C16:1 CoA | cytosol | 6.2.1.2, 6.2.1.3 | NC_004307_2_1766 or NC_004307_2_361 or NC_004307_2_545 or NC_004307_2_988 | -
fatty-acid--CoA ligase (anteiso-C17:1) | ATP + CoA + Fatty acid (Anteiso-C17:1) <-> H+ + AMP + PPi + Anteiso-C17:1 CoA | cytosol | 6.2.1.2, 6.2.1.3 | NC_004307_2_1766 or NC_004307_2_361 or NC_004307_2_545 or NC_004307_2_988 | -
fatty-acid--CoA ligase (Iso-C17:1) | ATP + CoA + Fatty acid (Iso-C17:1) <-> H+ + AMP + PPi + Iso-C17:1 CoA | cytosol | 6.2.1.2, 6.2.1.3 | NC_004307_2_1766 or NC_004307_2_361 or NC_004307_2_545 or NC_004307_2_988 | -
fatty-acid--CoA ligase (Iso-C14:0) | ATP + CoA + fa1 -> AMP + PPi + Iso-C14:0 CoA | cytosol | 6.2.1.2, 6.2.1.3 | NC_004307_2_1766 or NC_004307_2_361 or NC_004307_2_545 or NC_004307_2_988 | -
fatty-acid--CoA ligase (anteiso-C15:0) | ATP + CoA + fa4 -> AMP + PPi + Anteiso-C15:0 CoA | cytosol | 6.2.1.2, 6.2.1.3 | NC_004307_2_1766 or NC_004307_2_361 or NC_004307_2_545 or NC_004307_2_988 | -
fatty-acid--CoA ligase (Iso-C15:0) | ATP + CoA + fa3 -> AMP + PPi + Iso-C15:0 CoA | cytosol | 6.2.1.2, 6.2.1.3 | NC_004307_2_1766 or NC_004307_2_361 or NC_004307_2_545 or NC_004307_2_988 | -
fatty-acid--CoA ligase (Iso-C16:0) | ATP + CoA + fa6 -> AMP + PPi + Iso-C16:0 CoA | cytosol | 6.2.1.2, 6.2.1.3 | NC_004307_2_1766 or NC_004307_2_361 or NC_004307_2_545 or NC_004307_2_988 | -
fatty-acid--CoA ligase (Iso-C17:0) | ATP + CoA + fa11 -> AMP + PPi + Iso-C17:0 CoA | cytosol | 6.2.1.2, 6.2.1.3 | NC_004307_2_1766 or NC_004307_2_361 or NC_004307_2_545 or NC_004307_2_988 | -
acyl coa transferase (c18:1(c9)) | ATP + CoA + Oleate -> H+ + AMP + PPi + cis-octadec-9-enoyl-coa | cytosol | 6.2.1.2, 6.2.1.3 | NC_004307_2_1766 or NC_004307_2_361 or NC_004307_2_545 or NC_004307_2_988 | -
RXN-9548 | H2O + Stearoyl-[acyl-carrier protein] -> H+ + ACP + ocdca | cytosol | 3.1.2.14 | - | -

Genes: NC_004307_2_1766, NC_004307_2_361, NC_004307_2_545, NC_004307_2_988, NC_004307_2_1556

Subsystem: stearate biosynthesis IV